Lactobacillus murinus ASF361 (Tjmoutinho/Lactobacillus): Reactions with no subsystem (part 1 of 2)
Organism: Ligilactobacillus murinus ASF361
309 reactions and 182 genes.

1. N-Acyl-L-aspartate amidohydrolase (rxn00390_c), EC 3.5.1.15
   H2O + N-Acyl-L-aspartate ⇌ L-Aspartate + Carboxylic acid  (cytosol)
   Genes: 1235801_._4_._peg_._1362

2. aminopeptidase (rxn12637_c), EC 3.4.13.18
   H2O + gly-asp-L ⇌ Glycine + L-Aspartate  (cytosol)
   Genes: 1235801_._4_._peg_._1896 or 1235801_._4_._peg_._172

3. Gly-Phe aminopeptidase (rxn12846_c), EC 3.4.11.2
   H2O + Gly-Phe ⇌ Glycine + L-Phenylalanine  (cytosol)
   Genes: 1235801_._4_._peg_._1896 or 1235801_._4_._peg_._172

4. aminopeptidase (rxn12641_c), EC 3.4.13.18
   H2O + L-alanylglycine ⇌ Glycine + L-Alanine  (cytosol)
   Genes: 1235801_._4_._peg_._1896 or 1235801_._4_._peg_._172

5. Gly-Try aminopeptidase (rxn12847_c), EC 3.4.11.2
   H2O + Gly-Tyr ⇌ Glycine + L-Tyrosine  (cytosol)
   Genes: 1235801_._4_._peg_._1896 or 1235801_._4_._peg_._172

6. aminopeptidase (rxn12646_c), EC 3.4.13.18
   H2O + Gly-Gln ⇌ Glycine + L-Glutamine  (cytosol)
   Genes: 1235801_._4_._peg_._1896 or 1235801_._4_._peg_._172

7. Gly-Cys aminopeptidase (rxn12844_c), EC 3.4.11.2
   H2O + Gly-Cys ⇌ Glycine + L-Cysteine  (cytosol)
   Genes: 1235801_._4_._peg_._1896 or 1235801_._4_._peg_._172

8. methionyl aminopeptidase (rxn12634_c)
   H2O + gly-glu-L ⇌ L-Glutamate + Glycine  (cytosol)
   Genes: 1235801_._4_._peg_._1896 or 1235801_._4_._peg_._172

9. 10-Formyltetrahydrofolate:L-glutamate ligase (ADP-forming) (rxn01210_c), EC 6.3.2.12, 6.3.2.17
   ATP + L-Glutamate + 10-Formyltetrahydrofolate → ADP + Phosphate + H+ + 10-Formyl-THF-L-glutamate  (cytosol)
   Genes: 1235801_._4_._peg_._823 and 1235801_._4_._peg_._823

10. methionyl aminopeptidase (rxn12640_c)
   H2O + ala-L-glu-L ⇌ L-Glutamate + L-Alanine  (cytosol)
   Genes: 1235801_._4_._peg_._1896 or 1235801_._4_._peg_._172

11. 4-Hydroxy-L-glutamate:2-oxoglutarate aminotransferase (rxn02339_c), EC 2.6.1.23
   2-Oxoglutarate + 4-Hydroxy-L-glutamate ⇌ L-Glutamate + 4-Hydroxy-2-oxoglutarate  (cytosol)
   Genes: 1235801_._4_._peg_._1427 or 1235801_._4_._peg_._303

12. ATP:L-glutamate 1-phosphotransferase (rxn00181_c), EC 2.7.2.13
   ATP + L-Glutamate + H+ ⇌ ADP + L-Glutamyl 1-phosphate  (cytosol)
   Genes: 1235801_._4_._peg_._567

13. GramPositiveBiomass auto biomass (bio1)
   41.2914 ATP + 0.00793966 NAD + 0.00793966 NADP + 0.00793966 CoA + 0.00793966 FAD + 0.00793966 Pyridoxal phosphate + 0.00793966 S-Adenosyl-L-methionine + 0.261005 L-Glutamate + 0.00793966 Heme + 0.00793966 Mn2+ + 0.409331 Glycine + 0.00793966 Zn2+ + 0.267561 L-Alanine + 0.0424026 GTP + 0.323695 L-Lysine + 0.148326 L-Aspartate + 0.00793966 GSH + 0.00793966 Sulfate + 0.193398 L-Arginine + 0.0261242 CTP + 0.261005 L-Glutamine + 0.216753 L-Serine + 0.00793966 TPP + 0.00793966 Cu2+ + 0.113498 L-Methionine + 0.0282247 UTP + 0.00793966 Ca2+ + 0.0544956 L-Tryptophan + 0.176189 L-Phenylalanine + 41.257 H+ + 0.11104 L-Tyrosine + 0.056954 L-Cysteine + 0.00793966 Tetrahydrofolate + 0.00793966 Cl- + 0.34746 L-Leucine + 0.0161365 dATP + 0.00793966 Putrescine + 0.0819482 L-Histidine + 0.161028 L-Proline + 0.148326 L-Asparagine + 0.00793966 Co2+ + 0.307716 L-Valine + 0.186842 L-Threonine + 0.00793966 Calomide + 0.00793966 10-Formyltetrahydrofolate + 0.00793966 K+ + 0.00793966 Riboflavin + 0.0107397 dGTP + 0.00793966 Mg + 0.00793966 Spermidine + 0.270429 L-Isoleucine + 0.00793966 5-Methyltetrahydrofolate + 0.0107397 dCTP + 0.0161365 TTP + 0.00793966 Siroheme + 0.00180606 Bactoprenyl diphosphate + 0.00793966 Fe2+ + 0.00793966 fe3 + 0.00180606 tcam + 0.00793966 ACP + 0.00793966 2-Demethylmenaquinone 8 + 0.00793966 Menaquinone 8 + 0.00858713 phosphatidylethanolamine dioctadecanoyl + 0.00858713 Phosphatidylglycerol dioctadecanoyl + 0.00793966 Ubiquinone-8 + 0.00180606 Peptidoglycan polymer (n subunits) + 0.00180606 glycerol teichoic acid (n=45), linked, unsubstituted + 0.00180606 glycerol teichoic acid (n=45), linked, D-ala substituted + 0.00180606 glycerol teichoic acid (n=45), linked, glucose substituted + 0.00858713 Diisoheptadecanoylphosphatidylethanolamine + 0.00858713 Dianteisoheptadecanoylphosphatidylethanolamine + 0.00858713 Diisoheptadecanoylphosphatidylglycerol + 0.00858713 Dianteisoheptadecanoylphosphatidylglycerol + 0.00180606 Stearoyllipoteichoic acid (n=24), linked, unsubstituted + 0.00180606 Isoheptadecanoyllipoteichoic acid (n=24), linked, unsubstituted + 0.00180606 Anteisoheptadecanoyllipoteichoic acid (n=24), linked, unsubstituted + 0.00180606 Stearoyllipoteichoic acid (n=24), linked, glucose substituted + 0.00180606 Isoheptadecanoyllipoteichoic acid (n=24), linked, glucose substituted + 0.00180606 Anteisoheptadecanoyllipoteichoic acid (n=24), linked, glucose substituted + 0.00180606 Stearoyllipoteichoic acid (n=24), linked, N-acetyl-D-glucosamine + 0.00180606 Isoheptadecanoyllipoteichoic acid (n=24), linked, N-acetyl-D-glucosamine + 0.00180606 Anteisoheptadecanoyllipoteichoic acid (n=24), linked, N-acetyl-D-glucosamine + 0.00180606 Stearoyllipoteichoic acid (n=24), linked, D-alanine substituted + 0.00180606 Isoheptadecanoyllipoteichoic acid (n=24), linked, D-alanine substituted + 0.00180606 Anteisoheptadecanoyllipoteichoic acid (n=24), linked, D-alanine substituted + 0.00858713 Stearoylcardiolipin (B. subtilis) + 0.00858713 Isoheptadecanoylcardiolipin (B. subtilis) + 0.00858713 Anteisoheptadecanoylcardiolipin (B. subtilis) + Protein biosynthesis + DNA replication + RNA transcription → 45.354 H2O + 41.257 ADP + 41.2491 Phosphate + 0.184899 PPi + 0.00793966 Dimethylbenzimidazole + 0.00793966 Cobinamide + Biomass + 0.00793966 apo-ACP + 0.00722423 Peptidoglycan polymer (n-1 subunits)  (cytosol)

14. Peptidoglycan subunit synthesis (rxn10199_c)
   Undecaprenyl-diphospho-N-acetylmuramoyl--N-acetylglucosamine-L-ala-D-glu-meso-2-6-diaminopimeloyl-D-ala-D-ala + Peptidoglycan polymer (n-1 subunits) ⇌ Bactoprenyl diphosphate + Peptidoglycan polymer (n subunits)  (cytosol)
   Genes: 1235801_._4_._peg_._298 or 1235801_._4_._peg_._494

15. Teichoic acid (unsubstituted) export (rxn10194_c), EC 3.6.3.40
   Prenol-45n teichoic acid + Peptidoglycan polymer (n-1 subunits) → H+ + Undecaprenylphosphate + glycerol teichoic acid (n=45), linked, unsubstituted  (cytosol)

16. Teichoic acid (glucose substituted) export (rxn10195_c), EC 3.6.3.40
   Prenol-45n teichoic acid-glucose substituted + Peptidoglycan polymer (n-1 subunits) → H+ + Undecaprenylphosphate + glycerol teichoic acid (n=45), linked, glucose substituted  (cytosol)

17. Teichoic acid (D-alanine substituted) export (rxn10196_c), EC 3.6.3.40
   Prenol-45n teichoic acid-alanine substituted + Peptidoglycan polymer (n-1 subunits) → H+ + Undecaprenylphosphate + glycerol teichoic acid (n=45), linked, D-ala substituted  (cytosol)

18. methionyl aminopeptidase (rxn12644_c)
   H2O + ala-L-Thr-L ⇌ L-Alanine + L-Threonine  (cytosol)
   Genes: 1235801_._4_._peg_._1896 or 1235801_._4_._peg_._172

19. aminopeptidase (rxn12639_c), EC 3.4.13.18
   H2O + Ala-Gln ⇌ L-Alanine + L-Glutamine  (cytosol)
   Genes: 1235801_._4_._peg_._1896 or 1235801_._4_._peg_._172

20. aminopeptidase (rxn12633_c), EC 3.4.13.18
   H2O + ala-L-asp-L ⇌ L-Alanine + L-Aspartate  (cytosol)
   Genes: 1235801_._4_._peg_._1896 or 1235801_._4_._peg_._172

21. aminopeptidase (rxn12642_c), EC 3.4.13.18
   H2O + Ala-His ⇌ L-Alanine + L-Histidine  (cytosol)
   Genes: 1235801_._4_._peg_._1896 or 1235801_._4_._peg_._172

22. methionyl aminopeptidase (rxn12636_c)
   H2O + H+ + met-L-ala-L ⇌ L-Alanine + L-Methionine  (cytosol)
   Genes: 1235801_._4_._peg_._1896 or 1235801_._4_._peg_._172

23. aminopeptidase (rxn12635_c), EC 3.4.13.18
   H2O + Gly-Met ⇌ Glycine + L-Methionine  (cytosol)
   Genes: 1235801_._4_._peg_._1896 or 1235801_._4_._peg_._172

24. Gly-Leu aminopeptidase (rxn12845_c), EC 3.4.11.2
   H2O + Gly-Leu ⇌ Glycine + L-Leucine  (cytosol)
   Genes: 1235801_._4_._peg_._1896 or 1235801_._4_._peg_._172

25. Glycodeoxycholate amidohydrolase (rxn03094_c), EC 3.5.1.24
   H2O + Glycodeoxycholate ⇌ Glycine + Deoxycholate  (cytosol)
   Genes: 1235801_._4_._peg_._1005 or 1235801_._4_._peg_._421

26. methionyl aminopeptidase (rxn12645_c)
   H2O + gly-asn-L ⇌ Glycine + L-Asparagine  (cytosol)
   Genes: 1235801_._4_._peg_._1896 or 1235801_._4_._peg_._172

27. Taurodeoxycholate amidohydrolase (rxn03095_c), EC 3.5.1.24
   H2O + Taurodeoxycholate ⇌ Taurine + Deoxycholate  (cytosol)
   Genes: 1235801_._4_._peg_._1005 or 1235801_._4_._peg_._421

28. thiazole phosphate synthesis (rxn09310_c)
   ATP + L-Tyrosine + L-Cysteine + 1-deoxy-D-xylulose5-phosphate → H2O + CO2 + PPi + AMP + L-Alanine + 2 H+ + 4-Methyl-5--2-phosphoethyl-thiazole + 4-Hydroxy-benzylalcohol  (cytosol)
   Genes: 1235801_._4_._peg_._790

29. O-Acylcarnitine acylhydrolase (rxn06062_c), EC 3.1.1.28
   H2O + O-Acylcarnitine ⇌ Carboxylic acid + H+ + Carnitine  (cytosol)
   Genes: 1235801_._4_._peg_._546

30. Acyl-CoA hydrolase (rxn05824_c), EC 3.1.2.18, 3.1.2.19, 3.1.2.20
   H2O + Acyl-CoA ⇌ CoA + Carboxylic acid + 2 H+  (cytosol)
   Genes: 1235801_._4_._peg_._1036

31. rxn07056 (rxn07056_c), EC 3.5.1.1, 3.5.1.12, 3.5.1.19
   H2O + Amide ⇌ NH3 + Carboxylic acid  (cytosol)
   Genes: 1235801_._4_._peg_._1630

32. DNA replication (rxn13783_c)
   → DNA replication  (cytosol)
   Genes: (1235801_._4_._peg_._617 or 1235801_._4_._peg_._623) and 1235801_._4_._peg_._1001 and 1235801_._4_._peg_._1097 and 1235801_._4_._peg_._1100 and 1235801_._4_._peg_._1101 and 1235801_._4_._peg_._1104 and 1235801_._4_._peg_._1105 and 1235801_._4_._peg_._196 and 1235801_._4_._peg_._197 and 1235801_._4_._peg_._209 and 1235801_._4_._peg_._238 and 1235801_._4_._peg_._239 and 1235801_._4_._peg_._326 and 1235801_._4_._peg_._352 and 1235801_._4_._peg_._456 and 1235801_._4_._peg_._66 and 1235801_._4_._peg_._764 and 1235801_._4_._peg_._82

33. O-Succinylbenzoyl-CoA 1,4-dihydroxy-2-naphthoate-lyase (rxn02898_c), EC 4.1.3.36
   Succinylbenzoyl-CoA ⇌ CoA + 1-4-Dihydroxy-2-naphthoate  (cytosol)
   Genes: 1235801_._4_._peg_._1261

34. ATP:D-ribose-5-phosphate 1-phosphotransferase (rxn00771_c), EC 2.7.1.18
   ATP + H+ + ribose-5-phosphate ⇌ ADP + Ribose 1,5-bisphosphate  (cytosol)
   Genes: 1235801_._4_._peg_._886

35. Lysophospholipase L1 (2-acylglycerophosphoethanolamine, n-C16:1) (periplasm) (rxn08807_c), EC 3.1.1.5
   H2O + 1-Acyl-sn-glycero-3-phosphoethanolamine hexadec-9-enoyl ⇌ H+ + Glycerophosphoethanolamine + hexadecenoate  (cytosol)
   Genes: 1235801_._4_._peg_._980 or 1235801_._4_._peg_._981

36. Lysophospholipase L2 (2-acylglycerophosphoethanolamine, n-C12:0) (rxn08838_c), EC 3.1.1.5
   H2O + 2-Acyl-sn-glycero-3-phosphoethanolamine dodecanoyl ⇌ H+ + Glycerophosphoethanolamine + ddca  (cytosol)
   Genes: 1235801_._4_._peg_._980 or 1235801_._4_._peg_._981

37. Lysophospholipase L1 (2-acylglycerophosphoethanolamine, n-C18:1) (periplasm) (rxn08809_c), EC 3.1.1.5
   H2O + L-2-Lysophosphatidylethanolamine ⇌ H+ + Glycerophosphoethanolamine + octadecenoate  (cytosol)
   Genes: 1235801_._4_._peg_._980 or 1235801_._4_._peg_._981

38. Lysophospholipase L2 (2-acylglycerophosphoethanolamine, n-C16:0) (rxn08841_c), EC 3.1.1.5
   H2O + 2-Acyl-sn-glycero-3-phosphoethanolamine (n-C16:0) ⇌ H+ + Palmitate + Glycerophosphoethanolamine  (cytosol)
   Genes: 1235801_._4_._peg_._980 or 1235801_._4_._peg_._981

39. Lysophospholipase L1 (2-acylglycerophosphotidate, n-C16:0) (periplasm) (rxn08799_c), EC 3.1.1.5
   H2O + 1-hexadecanoyl-sn-glycerol 3-phosphate ⇌ 2 H+ + Glycerol-3-phosphate + Palmitate  (cytosol)
   Genes: 1235801_._4_._peg_._980 or 1235801_._4_._peg_._981

40. isopentadecanoyl-CDPdiacylglycerol:sn-glycerol-3-phosphate 3-phosphatidyltransferase (rxn10262_c), EC 2.7.8.5
   Glycerol-3-phosphate + CDP-1,2-diisopentadecanoylglycerol ⇌ CMP + Diisopentadecanoylphosphatidylglycerophosphate  (cytosol)
   Genes: 1235801_._4_._peg_._534

41. Lysophospholipase L2 (2-acylglycerophosphotidate, n-C12:0) (rxn08817_c), EC 3.1.1.5
   H2O + 2-dodecanoyl-sn-glycerol 3-phosphate ⇌ 2 H+ + Glycerol-3-phosphate + ddca  (cytosol)
   Genes: 1235801_._4_._peg_._980 or 1235801_._4_._peg_._981

42. Lysophospholipase L1 (2-acylglycerophosphotidate, n-C12:0) (periplasm) (rxn08796_c), EC 3.1.1.5
   H2O + 1-dodecanoyl-sn-glycerol 3-phosphate ⇌ H+ + Glycerol-3-phosphate + ddca  (cytosol)
   Genes: 1235801_._4_._peg_._980 or 1235801_._4_._peg_._981

43. Lysophospholipase L2 (2-acylglycerophosphotidate, n-C18:1) (rxn08823_c), EC 3.1.1.5
   H2O + 2-octadec-11-enoyl-sn-glycerol 3-phosphate ⇌ 2 H+ + Glycerol-3-phosphate + octadecenoate  (cytosol)
   Genes: 1235801_._4_._peg_._980 or 1235801_._4_._peg_._981

44. Glycerophosphodiester phosphodiesterase (Glycerophosphoglycerol) (rxn08669_c), EC 3.1.4.46
   H2O + Glycerophosphoglycerol ⇌ H+ + Glycerol-3-phosphate + Glycerol  (cytosol)
   Genes: 1235801_._4_._peg_._473

45. Lysophospholipase L1 (2-acylglycerophosphotidate, n-C18:1) (periplasm) (rxn08802_c), EC 3.1.1.5
   H2O + 1-octadec-11-enoyl-sn-glycerol 3-phosphate ⇌ 2 H+ + Glycerol-3-phosphate + octadecenoate  (cytosol)
   Genes: 1235801_._4_._peg_._980 or 1235801_._4_._peg_._981

46. anteisopentadecanoyl-CDPdiacylglycerol:sn-glycerol-3-phosphate 3-phosphatidyltransferase (rxn10263_c), EC 2.7.8.5
   Glycerol-3-phosphate + CDP-1,2-dianteisopentadecanoylglycerol ⇌ CMP + Dianteisopentadecanoylphosphatidylglycerophosphate  (cytosol)
   Genes: 1235801_._4_._peg_._534

47. Phosphatidylglycerol synthase (n-C16:0) (rxn09111_c), EC 2.7.8.5
   Glycerol-3-phosphate + CDP-1,2-dihexadecanoylglycerol ⇌ CMP + Phosphatidylglycerophosphate dihexadecanoyl  (cytosol)
   Genes: 1235801_._4_._peg_._534

48. Phosphatidylglycerol synthase (n-C18:1) (rxn09114_c), EC 2.7.8.5
   Glycerol-3-phosphate + CDP-1,2-dioctadec-11-enoylglycerol ⇌ CMP + Phosphatidylglycerophosphate dioctadec-11-enoyl  (cytosol)
   Genes: 1235801_._4_._peg_._534

49. Lysophospholipase L2 (2-acylglycerophosphotidate, n-C18:0) (rxn08822_c), EC 3.1.1.5
   H2O + 2-octadecanoyl-sn-glycerol 3-phosphate ⇌ 2 H+ + Glycerol-3-phosphate + ocdca  (cytosol)
   Genes: 1235801_._4_._peg_._980 or 1235801_._4_._peg_._981

50. Lysophospholipase L1 (2-acylglycerophosphotidate, n-C18:0) (periplasm) (rxn08801_c), EC 3.1.1.5
   H2O + 1-octadecanoyl-sn-glycerol 3-phosphate ⇌ H+ + Glycerol-3-phosphate + ocdca  (cytosol)
   Genes: 1235801_._4_._peg_._980 or 1235801_._4_._peg_._981

51. isohexadecanoyl-CDPdiacylglycerol:sn-glycerol-3-phosphate 3-phosphatidyltransferase (rxn10264_c), EC 2.7.8.5
   Glycerol-3-phosphate + CDP-1,2-diisohexadecanoylglycerol ⇌ CMP + Diisohexadecanoylphosphatidylglycerophosphate  (cytosol)
   Genes: 1235801_._4_._peg_._534

52. Lysophospholipase L2 (2-acylglycerophosphotidate, n-C16:1) (rxn08821_c), EC 3.1.1.5
   H2O + 2-hexadec-9-enoyl-sn-glycerol 3-phosphate ⇌ 2 H+ + Glycerol-3-phosphate + hexadecenoate  (cytosol)
   Genes: 1235801_._4_._peg_._980 or 1235801_._4_._peg_._981

53. Phosphatidylglycerol synthase (n-C18:0) (rxn09113_c), EC 2.7.8.5
   Glycerol-3-phosphate + CDP-1,2-dioctadecanoylglycerol ⇌ CMP + Phosphatidylglycerophosphate dioctadecanoyl  (cytosol)
   Genes: 1235801_._4_._peg_._534

54. Lysophospholipase L2 (2-acylglycerophosphotidate, n-C16:0) (rxn08820_c), EC 3.1.1.5
   H2O + 2-hexadecanoyl-sn-glycerol 3-phosphate ⇌ 2 H+ + Glycerol-3-phosphate + Palmitate  (cytosol)
   Genes: 1235801_._4_._peg_._980 or 1235801_._4_._peg_._981

55. Phosphatidylglycerol synthase (n-C14:1) (rxn09110_c), EC 2.7.8.5
   Glycerol-3-phosphate + CDP-1,2-ditetradec-7-enoylglycerol ⇌ CMP + Phosphatidylglycerophosphate ditetradec-7-enoyl  (cytosol)
   Genes: 1235801_._4_._peg_._534

56. Lysophospholipase L2 (2-acylglycerophosphotidate, n-C14:0) (rxn08818_c), EC 3.1.1.5
   H2O + 2-tetradecanoyl-sn-glycerol 3-phosphate ⇌ 2 H+ + Glycerol-3-phosphate + Myristic acid  (cytosol)
   Genes: 1235801_._4_._peg_._980 or 1235801_._4_._peg_._981

57. anteisoheptadecanoyl-CDPdiacylglycerol:sn-glycerol-3-phosphate 3-phosphatidyltransferase (rxn10260_c), EC 2.7.8.5
   Glycerol-3-phosphate + CDP-1,2-dianteisoheptadecanoylglycerol ⇌ CMP + Dianteisoheptadecanoylphosphatidylglycerophosphate  (cytosol)
   Genes: 1235801_._4_._peg_._534

58. anteisoheptadecanoyl-Phosphatidylglycerophosphate phosphohydrolase (rxn10266_c), EC 3.1.3.27
   H2O + Dianteisoheptadecanoylphosphatidylglycerophosphate → Phosphate + H+ + Dianteisoheptadecanoylphosphatidylglycerol  (cytosol)

59. anteisoheptadecanoyl-cardiolipin synthase (rxn10338_c)
   2 Dianteisoheptadecanoylphosphatidylglycerol → Glycerol + Anteisoheptadecanoylcardiolipin (B. subtilis)  (cytosol)

60. Phosphatidylglycerol synthase (n-C14:0) (rxn09109_c), EC 2.7.8.5
   Glycerol-3-phosphate + CDP-1,2-ditetradecanoylglycerol ⇌ CMP + Phosphatidylglycerophosphate ditetradecanoyl  (cytosol)
   Genes: 1235801_._4_._peg_._534

61. isoheptadecanoyl-CDPdiacylglycerol:sn-glycerol-3-phosphate 3-phosphatidyltransferase (rxn10259_c), EC 2.7.8.5
   Glycerol-3-phosphate + CDP-1,2-diisoheptadecanoylglycerol ⇌ CMP + Diisoheptadecanoylphosphatidylglycerophosphate  (cytosol)
   Genes: 1235801_._4_._peg_._534

62. isoheptadecanoyl-Phosphatidylglycerophosphate phosphohydrolase (rxn10265_c), EC 3.1.3.27
   H2O + Diisoheptadecanoylphosphatidylglycerophosphate → Phosphate + H+ + Diisoheptadecanoylphosphatidylglycerol  (cytosol)

63. isoheptadecanoyl-cardiolipin synthase (rxn10337_c)
   2 Diisoheptadecanoylphosphatidylglycerol → Glycerol + Isoheptadecanoylcardiolipin (B. subtilis)  (cytosol)

64. Lysophospholipase L1 (2-acylglycerophosphotidate, n-C16:1) (periplasm) (rxn08800_c), EC 3.1.1.5
   H2O + 1-hexadec-9-enoyl-sn-glycerol 3-phosphate ⇌ 2 H+ + Glycerol-3-phosphate + hexadecenoate  (cytosol)
   Genes: 1235801_._4_._peg_._980 or 1235801_._4_._peg_._981

65. isotetradecanoyl-CDPdiacylglycerol:sn-glycerol-3-phosphate 3-phosphatidyltransferase (rxn10261_c), EC 2.7.8.5
   Glycerol-3-phosphate + CDP-1,2-diisotetradecanoylglycerol ⇌ CMP + Diisotetradecanoylphosphatidylglycerophosphate  (cytosol)
   Genes: 1235801_._4_._peg_._534

66. Lysophospholipase L1 (2-acylglycerophosphotidate, n-C14:0) (periplasm) (rxn08797_c), EC 3.1.1.5
   H2O + 1-tetradecanoyl-sn-glycerol 3-phosphate ⇌ H+ + Glycerol-3-phosphate + Myristic acid  (cytosol)
   Genes: 1235801_._4_._peg_._980 or 1235801_._4_._peg_._981

67. Phosphatidylglycerol synthase (n-C12:0) (rxn09108_c), EC 2.7.8.5
   Glycerol-3-phosphate + CDP-1,2-didodecanoylglycerol ⇌ CMP + Phosphatidylglycerophosphate didodecanoyl  (cytosol)
   Genes: 1235801_._4_._peg_._534

68. Phosphatidylglycerol synthase (n-C16:1) (rxn09112_c), EC 2.7.8.5
   Glycerol-3-phosphate + CDP-1,2-dihexadec-9-enoylglycerol ⇌ CMP + Phosphatidylglycerophosphate dihexadec-9-enoyl  (cytosol)
   Genes: 1235801_._4_._peg_._534

69. anteisoheptadecanoyl-glycerol-3-phosphate O-acyltransferase (rxn10206_c), EC 2.3.1.15
   Glycerol-3-phosphate + fa12coa → CoA + 1-anteisoheptadecanoyl-sn-glycerol 3-phosphate  (cytosol)

70. anteisoheptadecanoyl-1-acylglycerol-3-phosphate O-acyltransferase (rxn10215_c), EC 2.3.1.51
   fa12coa + 1-anteisoheptadecanoyl-sn-glycerol 3-phosphate → CoA + H+ + 1,2-dianteisoheptadecanoyl-sn-glycerol 3-phosphate  (cytosol)

71. anteisoheptadecanoyl-Diacylglycerol kinase (rxn10254_c), EC 2.7.1.107
   ATP + 1,2-Dianteisoheptadecanoyl-sn-glycerol ⇌ ADP + 1,2-dianteisoheptadecanoyl-sn-glycerol 3-phosphate  (cytosol)
   Genes: 1235801_._4_._peg_._367

72. anteisoheptadecanoyl-phosphatidate cytidylyltransferase (rxn10221_c), EC 2.7.7.41
   CTP + 1,2-dianteisoheptadecanoyl-sn-glycerol 3-phosphate ⇌ PPi + H+ + CDP-1,2-dianteisoheptadecanoylglycerol  (cytosol)
   Genes: 1235801_._4_._peg_._417

73. anteisoheptadecanoyl-CDPdiacylglycerol-serine O-phosphatidyltransferase (rxn10227_c), EC 2.7.8.8
   L-Serine + CDP-1,2-dianteisoheptadecanoylglycerol → CMP + 2 H+ + Dianteisoheptadecanoylphosphatidylserine  (cytosol)

74. anteisoheptadecanoyl-phosphatidylserine decarboxylase (rxn10233_c), EC 4.1.1.65
   2 H+ + Dianteisoheptadecanoylphosphatidylserine → CO2 + Dianteisoheptadecanoylphosphatidylethanolamine  (cytosol)

75. isoheptadecanoyl-glycerol-3-phosphate O-acyltransferase (rxn10205_c), EC 2.3.1.15
   Glycerol-3-phosphate + fa11coa → CoA + 1-isoheptadecanoyl-sn-glycerol 3-phosphate  (cytosol)

76. isoheptadecanoyl-1-acylglycerol-3-phosphate O-acyltransferase (rxn10214_c), EC 2.3.1.51
   fa11coa + 1-isoheptadecanoyl-sn-glycerol 3-phosphate → CoA + H+ + 1,2-diisoheptadecanoyl-sn-glycerol 3-phosphate  (cytosol)

77. isoheptadecanoyl-Diacylglycerol kinase (rxn10253_c), EC 2.7.1.107
   ATP + 1,2-Diisoheptadecanoyl-sn-glycerol ⇌ ADP + 1,2-diisoheptadecanoyl-sn-glycerol 3-phosphate  (cytosol)
   Genes: 1235801_._4_._peg_._367

78. isoheptadecanoyl-phosphatidate cytidylyltransferase (rxn10220_c), EC 2.7.7.41
   CTP + 1,2-diisoheptadecanoyl-sn-glycerol 3-phosphate ⇌ PPi + H+ + CDP-1,2-diisoheptadecanoylglycerol  (cytosol)
   Genes: 1235801_._4_._peg_._417

79. isoheptadecanoyl-CDPdiacylglycerol-serine O-phosphatidyltransferase (rxn10226_c), EC 2.7.8.8
   L-Serine + CDP-1,2-diisoheptadecanoylglycerol → CMP + 2 H+ + Diisoheptadecanoylphosphatidylserine  (cytosol)

80. isoheptadecanoyl-phosphatidylserine decarboxylase (rxn10232_c), EC 4.1.1.65
   2 H+ + Diisoheptadecanoylphosphatidylserine → CO2 + Diisoheptadecanoylphosphatidylethanolamine  (cytosol)

81. Lysophospholipase L2 (2-acylglycerophosphoethanolamine, n-C14:0) (rxn08839_c), EC 3.1.1.5
   H2O + 2-Acyl-sn-glycero-3-phosphoethanolamine tetradecanoyl ⇌ H+ + Glycerophosphoethanolamine + Myristic acid  (cytosol)
   Genes: 1235801_._4_._peg_._980 or 1235801_._4_._peg_._981

82. Lysophospholipase L2 (2-acylglycerophosphoethanolamine, n-C18:1) (rxn08844_c), EC 3.1.1.5
   H2O + 2-Acyl-sn-glycero-3-phosphoethanolamine octadec-11-enoyl ⇌ H+ + Glycerophosphoethanolamine + octadecenoate  (cytosol)
   Genes: 1235801_._4_._peg_._980 or 1235801_._4_._peg_._981

83. Lysophospholipase L2 (2-acylglycerophosphoethanolamine, n-C18:0) (rxn08843_c), EC 3.1.1.5
   H2O + 2-Acyl-sn-glycero-3-phosphoethanolamine (n-C18:0) ⇌ H+ + Glycerophosphoethanolamine + ocdca  (cytosol)
   Genes: 1235801_._4_._peg_._980 or 1235801_._4_._peg_._981

84. Lysophospholipase L1 (2-acylglycerophosphoethanolamine, n-C14:0) (periplasm) (rxn08804_c), EC 3.1.1.5
   H2O + 1-Acyl-sn-glycero-3-phosphoethanolamine tetradecanoyl ⇌ H+ + Glycerophosphoethanolamine + Myristic acid  (cytosol)
   Genes: 1235801_._4_._peg_._980 or 1235801_._4_._peg_._981

85. Lysophospholipase L1 (2-acylglycerophosphoethanolamine, n-C12:0) (periplasm) (rxn08803_c), EC 3.1.1.5
   H2O + 1-Acyl-sn-glycero-3-phosphoethanolamine dodecanoyl ⇌ H+ + Glycerophosphoethanolamine + ddca  (cytosol)
   Genes: 1235801_._4_._peg_._980 or 1235801_._4_._peg_._981

86. Lysophospholipase L1 (2-acylglycerophosphoethanolamine, n-C16:0) (periplasm) (rxn08806_c), EC 3.1.1.5
   H2O + 1-Acyl-sn-glycero-3-phosphoethanolamine hexadecanoyl ⇌ H+ + Palmitate + Glycerophosphoethanolamine  (cytosol)
   Genes: 1235801_._4_._peg_._980 or 1235801_._4_._peg_._981

87. Lysophospholipase L1 (2-acylglycerophosphoglycerol, n-C16:0) (periplasm) (rxn08813_c), EC 3.1.1.5
   H2O + 1-Acyl-sn-glycero-3-phosphoglycerol hexadecanoyl ⇌ H+ + Palmitate + Glycerophosphoglycerol  (cytosol)
   Genes: 1235801_._4_._peg_._980 or 1235801_._4_._peg_._981

88. Lysophospholipase L2 (2-acylglycerophosphoglycerol, n-C16:0) (rxn08848_c), EC 3.1.1.5
   H2O + 2-Acyl-sn-glycero-3-phosphoglycerol hexadecanoyl ⇌ H+ + Palmitate + Glycerophosphoglycerol  (cytosol)
   Genes: 1235801_._4_._peg_._980 or 1235801_._4_._peg_._981

89. Lysophospholipase L1 (2-acylglycerophosphoglycerol, n-C16:1) (periplasm) (rxn08814_c), EC 3.1.1.5
   H2O + 1-Acyl-sn-glycero-3-phosphoglycerol hexadec-9-enoyl ⇌ H+ + Glycerophosphoglycerol + hexadecenoate  (cytosol)
   Genes: 1235801_._4_._peg_._980 or 1235801_._4_._peg_._981

90. Lysophospholipase L2 (2-acylglycerophosphoglycerol, n-C12:0) (rxn08845_c), EC 3.1.1.5
   H2O + 2-Acyl-sn-glycero-3-phosphoglycerol dodecanoyl ⇌ H+ + ddca + Glycerophosphoglycerol  (cytosol)
   Genes: 1235801_._4_._peg_._980 or 1235801_._4_._peg_._981

91. Lysophospholipase L1 (2-acylglycerophosphoglycerol, n-C12:0) (periplasm) (rxn08810_c), EC 3.1.1.5
   H2O + 1-Acyl-sn-glycero-3-phosphoglycerol dodecanoyl ⇌ H+ + ddca + Glycerophosphoglycerol  (cytosol)
   Genes: 1235801_._4_._peg_._980 or 1235801_._4_._peg_._981

92. Lysophospholipase L1 (2-acylglycerophosphoglycerol, n-C18:0) (periplasm) (rxn08815_c), EC 3.1.1.5
   H2O + 1-Acyl-sn-glycero-3-phosphoglycerol octadecanoyl ⇌ H+ + ocdca + Glycerophosphoglycerol  (cytosol)
   Genes: 1235801_._4_._peg_._980 or 1235801_._4_._peg_._981

93. Lysophospholipase L2 (2-acylglycerophosphoglycerol, n-C18:0) (rxn08850_c), EC 3.1.1.5
   H2O + 2-Acyl-sn-glycero-3-phosphoglycerol octadecanoyl ⇌ H+ + ocdca + Glycerophosphoglycerol  (cytosol)
   Genes: 1235801_._4_._peg_._980 or 1235801_._4_._peg_._981

94. Phospholipase A1 (phosphatidylglycerol, n-C18:0) (periplasm) (rxn09142_c), EC 3.1.1.32
   H+ + ocdca + 2-Acyl-sn-glycero-3-phosphoglycerol octadecanoyl → H2O + Phosphatidylglycerol dioctadecanoyl  (cytosol)

95. stearoyl-cardiolipin synthase (rxn10336_c)
   2 Phosphatidylglycerol dioctadecanoyl → Glycerol + Stearoylcardiolipin (B. subtilis)  (cytosol)

96. Phospholipase A1 (phosphatidate, n-C18:0) (periplasm) (rxn09128_c), EC 3.1.1.32
   H+ + ocdca + 2-octadecanoyl-sn-glycerol 3-phosphate → H2O + 1,2-dioctadecanoyl-sn-glycerol 3-phosphate  (cytosol)

97. CDP-diacylglycerol synthetase (n-C18:0) (rxn08311_c), EC 2.7.7.41
   CTP + 1,2-dioctadecanoyl-sn-glycerol 3-phosphate ⇌ PPi + H+ + CDP-1,2-dioctadecanoylglycerol  (cytosol)
   Genes: 1235801_._4_._peg_._417

98. Phosphatidylserine syntase (n-C18:0) (rxn09210_c), EC 2.7.8.8
   L-Serine + CDP-1,2-dioctadecanoylglycerol → CMP + 2 H+ + phosphatidylserine dioctadecanoyl  (cytosol)

99. Phosphatidylserine decarboxylase (n-C18:0) (rxn09202_c), EC 4.1.1.65
   2 H+ + phosphatidylserine dioctadecanoyl → CO2 + phosphatidylethanolamine dioctadecanoyl  (cytosol)

100. diacylglycerol kinase (n-C18:0) (rxn08299_c), EC 2.7.1.107
   ATP + 1,2-Diacyl-sn-glycerol dioctadecanoyl ⇌ ADP + 1,2-dioctadecanoyl-sn-glycerol 3-phosphate  (cytosol)
   Genes: 1235801_._4_._peg_._367

101. Lysophospholipase L1 (2-acylglycerophosphoglycerol, n-C14:1) (periplasm) (rxn08812_c), EC 3.1.1.5
   H2O + 1-Acyl-sn-glycero-3-phosphoglycerol tetradec-7-enoyl ⇌ H+ + Glycerophosphoglycerol + tetradecenoate  (cytosol)
   Genes: 1235801_._4_._peg_._980 or 1235801_._4_._peg_._981

102. Lysophospholipase L2 (2-acylglycerophosphoglycerol, n-C14:0) (rxn08846_c), EC 3.1.1.5
   H2O + 2-Acyl-sn-glycero-3-phosphoglycerol tetradecanoyl ⇌ H+ + Glycerophosphoglycerol + Myristic acid  (cytosol)
   Genes: 1235801_._4_._peg_._980 or 1235801_._4_._peg_._981

103. Lysophospholipase L2 (2-acylglycerophosphoglycerol, n-C18:1) (rxn08851_c), EC 3.1.1.5
   H2O + 2-Acyl-sn-glycero-3-phosphoglycerol octadec-11-enoyl ⇌ H+ + Glycerophosphoglycerol + octadecenoate  (cytosol)
   Genes: 1235801_._4_._peg_._980 or 1235801_._4_._peg_._981

104. Lysophospholipase L1 (2-acylglycerophosphoglycerol, n-C14:0) (periplasm) (rxn08811_c), EC 3.1.1.5
   H2O + 1-Acyl-sn-glycero-3-phosphoglycerol tetradecanoyl ⇌ H+ + Glycerophosphoglycerol + Myristic acid  (cytosol)
   Genes: 1235801_._4_._peg_._980 or 1235801_._4_._peg_._981

105. Lysophospholipase L1 (2-acylglycerophosphoglycerol, n-C18:1) (periplasm) (rxn08816_c), EC 3.1.1.5
   H2O + 1-Acyl-sn-glycero-3-phosphoglycerol octadec-11-enoyl ⇌ H+ + Glycerophosphoglycerol + octadecenoate  (cytosol)
   Genes: 1235801_._4_._peg_._980 or 1235801_._4_._peg_._981

106. Lysophospholipase L2 (2-acylglycerophosphoglycerol, n-C16:1) (rxn08849_c), EC 3.1.1.5
   H2O + 2-Acyl-sn-glycero-3-phosphoglycerol hexadec-9-enoyl ⇌ H+ + Glycerophosphoglycerol + hexadecenoate  (cytosol)
   Genes: 1235801_._4_._peg_._980 or 1235801_._4_._peg_._981

107. Lysophospholipase L2 (2-acylglycerophosphoethanolamine, n-C16:1) (rxn08842_c), EC 3.1.1.5
   H2O + 2-Acyl-sn-glycero-3-phosphoethanolamine hexadec-9-enoyl ⇌ H+ + Glycerophosphoethanolamine + hexadecenoate  (cytosol)
   Genes: 1235801_._4_._peg_._980 or 1235801_._4_._peg_._981

108. Lysophospholipase L1 (2-acylglycerophosphoethanolamine, n-C14:1) (periplasm) (rxn08805_c), EC 3.1.1.5
   H2O + 1-Acyl-sn-glycero-3-phosphoethanolamine tetradec-7-enoyl ⇌ H+ + Glycerophosphoethanolamine + tetradecenoate  (cytosol)
   Genes: 1235801_._4_._peg_._980 or 1235801_._4_._peg_._981

109. Deoxylimonate A-ring-lactonohydrolase (rxn06488_c), EC 3.1.1.46
   H2O + Deoxylimonate ⇌ H+ + Deoxylimononic acid D-ring-lactone  (cytosol)
   Genes: 1235801_._4_._peg_._980 or 1235801_._4_._peg_._981

110. rxn03463 (rxn03463_c), EC 2.4.99.8
   CMP-N-acetylneuraminate + GT1a ⇌ CMP + H+ + GQ1  (cytosol)
   Genes: 1235801_._4_._peg_._179

111. Acylneuraminyl hydrolase (rxn03465_c), EC 3.2.1.18
   Neu5Ac + GT1b ⇌ H2O + GQ1  (cytosol)
   Genes: 1235801_._4_._peg_._1319 or 1235801_._4_._peg_._1576

112. Lactose galactohydrolase (rxn00816_c), EC 3.2.1.108, 3.2.1.23
   H2O + LACT ⇌ D-Glucose + Galactose  (cytosol)
   Genes: 1235801_._4_._peg_._646 or 1235801_._4_._peg_._646

113. Maltodextrin glucosidase (maltopentaose) (rxn08934_c)
   H2O + Maltopentaose ⇌ D-Glucose + Maltotetraose  (cytosol)
   Genes: 1235801_._4_._peg_._1527

114. Maltodextrin glucosidase (maltohexaose) (rxn08935_c)
   H2O + Maltohexaose ⇌ D-Glucose + Maltopentaose  (cytosol)
   Genes: 1235801_._4_._peg_._1527

115. Maltodextrin glucosidase (maltotetraose) (rxn08933_c)
   H2O + Maltotetraose ⇌ D-Glucose + Amylotriose  (cytosol)
   Genes: 1235801_._4_._peg_._1527

116. D-glucose aldose-ketose-isomerase (rxn00223_c), EC 5.3.1.5
   D-Glucose ⇌ D-Fructose  (cytosol)
   Genes: 1235801_._4_._peg_._1961

117. ATP:D-fructose 6-phosphotransferase (rxn00547_c), EC 2.7.1.1, 2.7.1.4
   ATP + D-Fructose ⇌ ADP + H+ + D-fructose-6-phosphate  (cytosol)
   Genes: 1235801_._4_._peg_._1649

118. ITP:D-fructose-6-phosphate 1-phosphotransferase (rxn00557_c), EC 2.7.1.11
   ITP + D-fructose-6-phosphate ⇌ H+ + IDP + D-fructose-1,6-bisphosphate  (cytosol)
   Genes: 1235801_._4_._peg_._1735 or 1235801_._4_._peg_._529

119. UTP:D-fructose-6-phosphate 1-phosphotransferase (rxn00556_c), EC 2.7.1.11
   UTP + D-fructose-6-phosphate ⇌ UDP + H+ + D-fructose-1,6-bisphosphate  (cytosol)
   Genes: 1235801_._4_._peg_._1735 or 1235801_._4_._peg_._529

120. ADP:D-fructose-6-phosphate 1-phosphotransferase (rxn04043_c), EC 2.7.1.146
   ADP + D-fructose-6-phosphate ⇌ AMP + 2 H+ + D-fructose-1,6-bisphosphate  (cytosol)
   Genes: 1235801_._4_._peg_._1219 or 1235801_._4_._peg_._1972

121. CTP:D-fructose-6-phosphate 1-phosphotransferase (rxn00554_c), EC 2.7.1.11
   CTP + D-fructose-6-phosphate ⇌ H+ + CDP + D-fructose-1,6-bisphosphate  (cytosol)
   Genes: 1235801_._4_._peg_._1735 or 1235801_._4_._peg_._529

122. D-Mannitol-1-phosphate:NAD+ 5-oxidoreductase (rxn00546_c), EC 1.1.1.17
   NAD + D-mannitol-1-phosphate ⇌ NADH + H+ + D-fructose-6-phosphate  (cytosol)
   Genes: 1235801_._4_._peg_._1403 or 1235801_._4_._peg_._1403

123. D-mannose-6-phosphate aldose-ketose-isomerase (rxn00559_c), EC 5.3.1.8
   D-mannose-6-phosphate ⇌ D-fructose-6-phosphate  (cytosol)
   Genes: 1235801_._4_._peg_._907

124. D-glucose-6-phosphate aldose-ketose-isomerase (rxn00558_c), EC 5.3.1.9
   D-glucose-6-phosphate ⇌ D-fructose-6-phosphate  (cytosol)
   Genes: 1235801_._4_._peg_._1961

125. Maltodextrin glucosidase (maltoheptaose) (rxn08936_c)
   H2O + Maltoheptaose ⇌ D-Glucose + Maltohexaose  (cytosol)
   Genes: 1235801_._4_._peg_._1527

126. beta-glucosidase (methyl-alpha-D-glucoside) (rxn09978_c), EC 3.2.1.21
   H2O + alpha-Methyl-D-glucoside ⇌ D-Glucose + Methanol  (cytosol)
   Genes: 1235801_._4_._peg_._1319 or 1235801_._4_._peg_._1576

127. beta-glucosidase (rxn09979_c), EC 3.2.1.21
   H2O + beta-Methylglucoside ⇌ D-Glucose + Methanol  (cytosol)
   Genes: 1235801_._4_._peg_._1319 or 1235801_._4_._peg_._1576

128. Gal-beta1->3GalNAc-beta1->4Gal-beta1->4Glc-beta1->1'Cer galactohydrolase (rxn03462_c), EC 3.2.1.23
   H2O + GA1 ⇌ Galactose + GA2  (cytosol)
   Genes: 1235801_._4_._peg_._646

129. rxn06752 (rxn06752_c), EC 3.2.1.18
   H2O + GM2 ⇌ Neu5Ac + GA2  (cytosol)
   Genes: 1235801_._4_._peg_._1319 or 1235801_._4_._peg_._1576

130. rxn06394 (rxn06394_c), EC 3.2.1.18
   Neu5Ac + LacCer ⇌ H2O + GM3  (cytosol)
   Genes: 1235801_._4_._peg_._1319 or 1235801_._4_._peg_._1576

131. rxn03467 (rxn03467_c), EC 3.2.1.18
   H2O + GT1b ⇌ Neu5Ac + GD1b  (cytosol)
   Genes: 1235801_._4_._peg_._1319 or 1235801_._4_._peg_._1576

132. rxn06760 (rxn06760_c), EC 3.2.1.18
   Neu5Ac + GM1 ⇌ H2O + GD1a  (cytosol)
   Genes: 1235801_._4_._peg_._1319 or 1235801_._4_._peg_._1576

133. rxn03185 (rxn03185_c), EC 2.4.99.8
   CMP-N-acetylneuraminate + GD1a ⇌ CMP + H+ + GT1b  (cytosol)
   Genes: 1235801_._4_._peg_._179

134. rxn06759 (rxn06759_c), EC 2.4.99.8
   CMP-N-acetylneuraminate + GM1 ⇌ CMP + H+ + GD1b  (cytosol)
   Genes: 1235801_._4_._peg_._179

135. ATP:nucleoside-phosphate phosphotransferase (rxn05814_c), EC 2.7.4.4
   ATP + Nucleoside phosphate ⇌ ADP + NDP  (cytosol)
   Genes: 1235801_._4_._peg_._63

136. myristoyl-lipoteichoic acid synthesis (n=24), unlinked, D-alanine substituted (rxn10317_c)
   24 ATP + 24 D-Alanine + Myristoyllipoteichoic acid (n=24), linked, unsubstituted → 24 PPi + 24 AMP + 50 H+ + Myristoyllipoteichoic acid (n=24), linked, D-alanine substituted  (cytosol)
   Genes: 1235801_._4_._peg_._46

137. L-Serine hydro-lyase (adding homocysteine) (rxn00953_c), EC 4.2.1.22
   L-Serine + Homocysteine ⇌ H2O + Cystathionine  (cytosol)
   Genes: 1235801_._4_._peg_._1798 or 1235801_._4_._peg_._1798

138. diacylglycerol kinase (n-C14:1) (rxn08296_c), EC 2.7.1.107
   ATP + 1,2-Diacyl-sn-glycerol ditetradec-7-enoyl ⇌ ADP + 1,2-ditetradec-7-enoyl-sn-glycerol 3-phosphate  (cytosol)
   Genes: 1235801_._4_._peg_._367

139. CDP-diacylglycerol synthetase (n-C14:1) (rxn08308_c), EC 2.7.7.41
   CTP + 1,2-ditetradec-7-enoyl-sn-glycerol 3-phosphate ⇌ PPi + H+ + CDP-1,2-ditetradec-7-enoylglycerol  (cytosol)
   Genes: 1235801_._4_._peg_._417

140. O3-acetyl-L-serine:thiosulfate 2-amino-2-carboxyethyltransferase (reducing, L-cysteine-forming) (rxn05733_c), EC 2.5.1.47, 2.5.1.49
   H2S2O3 + O-Acetyl-L-serine + trdrd → Acetate + H+ + Sulfite + L-Cysteine + trdox  (cytosol)
   Genes: 1235801_._4_._peg_._1056

141. NADH dehydrogenase (menaquinone-8 & 0 protons) (rxn08971_c), EC 1.6.5.3
   NADH + H+ + Menaquinone 8 → NAD + Menaquinol 8  (cytosol)
   Genes: 1235801_._4_._peg_._1756

142. quinone reductase (rxn08976_c), EC 1.6.5.2, 1.6.5.3
   NADH + H+ + 2-Demethylmenaquinone 8 → NAD + 2-Demethylmenaquinol 8  (cytosol)
   Genes: 1235801_._4_._peg_._1756

143. rxn02687 (rxn02687_c), EC 1.1.1.379, 1.2.1.-
   NAD + (R)-Mandelate ⇌ NADH + H+ + Benzoylformate  (cytosol)
   Genes: 1235801_._4_._peg_._343

144. 2-Aryl-2-methylmalonate carboxy-lyase (rxn03509_c), EC 4.1.1.76
   H+ + 2-Aryl-2-methylmalonate ⇌ CO2 + 2-Arylpropionate  (cytosol)
   Genes: 1235801_._4_._peg_._364

145. ATP:sedoheptulose 1-phosphotransferase (rxn02703_c), EC 2.7.1.3
   ATP + Volemulose ⇌ ADP + Sedoheptulose 1-phosphate  (cytosol)
   Genes: 1235801_._4_._peg_._1477

146. reduced-riboflavin:NAD+ oxidoreductase (rxn08521_c), EC 1.5.1.30, 1.5.1.41
   NADH + 2 H+ + Riboflavin ⇌ NAD + Reduced riboflavin  (cytosol)
   Genes: 1235801_._4_._peg_._176

147. NAD kinase (dTTP) (rxn10060_c), EC 2.7.1.23
   NAD + TTP ⇌ NADP + H+ + dTDP  (cytosol)
   Genes: 1235801_._4_._peg_._551

148. methionyl aminopeptidase (rxn12638_c)
   H2O + gly-pro-L → Glycine + L-Proline  (cytosol)
   Genes: 1235801_._4_._peg_._1896 or 1235801_._4_._peg_._172

149. lactate oxidation (rxn08792_c), EC 1.1.2.3
   L-Lactate + Ubiquinone-8 → Pyruvate + Ubiquinol-8  (cytosol)
   Genes: 1235801_._4_._peg_._1301 or 1235801_._4_._peg_._647

150. 2-Acetolactate pyruvate-lyase (carboxylating) (rxn02185_c), EC 2.2.1.6
   TPP + ALCTT ⇌ Pyruvate + 2-Hydroxyethyl-ThPP  (cytosol)
   Genes: 1235801_._4_._peg_._1561

151. menaquinone biosynthesis protein-related (rxn04675_c), EC 2.5.1.64, 4.1.1.71, 4.1.3.-
   CO2 + Pyruvate + SHCHC → 2-Oxoglutarate + H+ + Isochorismate  (cytosol)

152. isopentadecanoyl-Diacylglycerol kinase (rxn10256_c), EC 2.7.1.107
   ATP + 1,2-Diisopentadecanoyl-sn-glycerol ⇌ ADP + 1,2-diisopentadecanoyl-sn-glycerol 3-phosphate  (cytosol)
   Genes: 1235801_._4_._peg_._367

153. isopentadecanoyl-phosphatidate cytidylyltransferase (rxn10223_c), EC 2.7.7.41
   CTP + 1,2-diisopentadecanoyl-sn-glycerol 3-phosphate ⇌ PPi + H+ + CDP-1,2-diisopentadecanoylglycerol  (cytosol)
   Genes: 1235801_._4_._peg_._417

154. Biuret amidohydrolase (rxn03848_c), EC 3.5.1.84
   H2O + H+ + Biuret ⇌ CO2 + NH3 + Urea  (cytosol)
   Genes: 1235801_._4_._peg_._1296 or 1235801_._4_._peg_._780

155. diacylglycerol kinase (n-C18:1) (rxn08300_c), EC 2.7.1.107
   ATP + 1,2-Diacyl-sn-glycerol dioctadec-11-enoyl ⇌ ADP + 1,2-dioctadec-11-enoyl-sn-glycerol 3-phosphate  (cytosol)
   Genes: 1235801_._4_._peg_._367